One subsystem of 2702.105 (emmamglass/Gardnerella_Pangenome), a genome-scale metabolic model of Gardnerella vaginalis: 68 reactions and 70 genes.
The model file names no subsystems; reactions are grouped by the subsystem or pathway that their identifiers have in BiGG, VMH, KEGG or MetaCyc, so a group may be only a fragment of its pathway.
The model names genes by KEGG entries, such as gvg:HMPREF0421_20854. These are probably homologs, not this organism's own genes.

- 5-Amino-4-imidazolecarboxyamide + PRPP -> AICAR + PPi + H+ in the cytosol. 1-(5'-Phosphoribosyl)-5-Amino-4-Imidazolecarboxamide:Pyrophosphate Phosphoribosyltransferase (EC 2.4.2.7), encoded by gvg:HMPREF0421_20854 or syf:Synpcc7942_2454.
- 10-Formyltetrahydrofolate + AICAR <-> FAICAR + Tetrahydrofolate in the cytosol. 10-Formyltetrahydrofolate:5'-phosphoribosyl-5-amino-4- (EC 2.1.2.3), encoded by gvg:HMPREF0421_20852.
- 10-Formyltetrahydrofolate + GAR <-> H+ + Tetrahydrofolate + N-Formyl-GAR in the cytosol. Phosphoribosylglycinamide Formyltransferase (EC 2.1.2.2), encoded by gvg:HMPREF0421_20872.
- N-Formyl-GAR + H2O + ATP + L-Glutamine -> 5'-Phosphoribosylformylglycinamidine + ADP + Phosphate + L-Glutamate + H+ in the cytosol. Phosphoribosylformylglycinamidine Synthase (EC 6.3.5.3), encoded by gvg:HMPREF0421_20874.
- ATP + 5'-Phosphoribosylformylglycinamidine <-> ADP + Phosphate + H+ + AIR in the cytosol. Phosphoribosylformylglycinamidine Cyclo-Ligase (EC 6.3.3.1), encoded by gvh:HMPREF9231_0692 or clt:CM240_2724.
- H2CO3 + AIR + ATP -> 5-phosphoribosyl-5-carboxyaminoimidazole + ADP + Phosphate + 2 H+ in the cytosol. 5-Amino-1-(5-Phospho-D-Ribosyl)Imidazole:Carbon-Dioxide Ligase (Adp-Forming) (EC 6.3.4.18), encoded by gvg:HMPREF0421_20882.
- FAICAR -> H2O + IMP in the cytosol. IMP 1,2-hydrolase (decyclizing) (EC 2.1.2.3, 3.5.4.10), encoded by gvg:HMPREF0421_20852.
- H2O + NAD + IMP <-> NADH + H+ + XMP in the cytosol. IMP dehydrogenase (EC 1.1.1.205), encoded by gvg:HMPREF0421_20803 or gvg:HMPREF0421_20943.
- ATP + NH3 + XMP -> PPi + AMP + 3 H+ + GMP in the cytosol. Gmp Synthetase (EC 6.3.4.1, 6.3.5.2), encoded by gvg:HMPREF0421_20578.
- H2O + GMP <-> Phosphate + Guanosine in the cytosol. 5'-AMP nucleotidase (EC 3.1.3.5), encoded by bih:BIP78_1623.
- Guanosine + H2O <-> Guanine + beta-D-Ribofuranose in the cytosol. Guanosine ribohydrolase (EC 3.2.2.1), encoded by gvh:HMPREF9231_1032 or gvg:HMPREF0421_21146 or gvg:HMPREF0421_20900.
- Guanine + PRPP -> GMP + PPi + H+ in the cytosol. Diphosphate 5-Phospho-Alpha-D-Ribosyltransferase (EC 2.4.2.22, 2.4.2.7, 2.4.2.8), encoded by gvg:HMPREF0421_20854 or syf:Synpcc7942_2454 or gvg:HMPREF0421_20441 or gvh:HMPREF9231_0433.
- ATP + H+ + GMP <-> ADP + GDP in the cytosol. Guanylate Kinase (EC 2.7.4.8), encoded by gvg:HMPREF0421_20760.
- Inosine + H2O <-> HYXN + beta-D-Ribofuranose in the cytosol. Inosinase (EC 3.2.2.1, 3.2.2.2), encoded by gvh:HMPREF9231_1032 or gvg:HMPREF0421_21146 or gvg:HMPREF0421_20900.
- PRPP + HYXN -> PPi + H+ + IMP in the cytosol. Hypoxanthine Phosphoribosyltransferase (EC 2.4.2.8), encoded by gvg:HMPREF0421_20441.
- H2O + IMP <-> Phosphate + Inosine in the cytosol. 5'-AMP nucleotidase (EC 3.1.3.5, 3.1.3.99), encoded by bih:BIP78_1623.
- GTP + L-Aspartate + IMP -> Adenylosuccinate + Phosphate + GDP + 2 H+ in the cytosol. ADENYLOSUCCINATE-SYNTHASE-RXN (EC 6.3.4.4), encoded by gvg:HMPREF0421_20055.
- Adenylosuccinate <-> AMP + Fumarate in the cytosol. 6-N-(1,2-dicarboxyethyl)AMP AMP-lyase (EC 4.3.2.2), encoded by gvg:HMPREF0421_20644.
- SAICAR <-> Fumarate + AICAR in the cytosol. 6-N-(1,2-Dicarboxyethyl)Amp Amp-Lyase (EC 4.3.2.2), encoded by gvg:HMPREF0421_20644.
- H2O + IMP <-> HYXN + ribose-5-phosphate in the cytosol. 5'-Inosinate phosphoribohydrolase (EC 3.2.2.12), no gene assigned.
- Adenosine + H2O <-> Adenine + beta-D-Ribofuranose in the cytosol. N-Ribosyladenine Ribohydrolase (EC 3.2.2.1, 3.2.2.7), encoded by gvh:HMPREF9231_1032 or gvg:HMPREF0421_21146 or gvg:HMPREF0421_20900.
- PRPP + Adenine -> PPi + AMP + H+ in the cytosol. ADENPRIBOSYLTRAN-RXN (EC 2.4.2.7, 2.4.2.8), encoded by gvg:HMPREF0421_20854 or syf:Synpcc7942_2454 or gvg:HMPREF0421_20441.
- H2O + AMP <-> alpha-D-Ribose 5-phosphate + Adenine in the cytosol. Amp Phosphoribohydrolase (EC 3.2.2.4), encoded by prag:EKN56_03970.
- H2O + ATP + L-Glutamine + XMP -> PPi + AMP + L-Glutamate + 3 H+ + GMP in the cytosol. GMP synthase (EC 6.3.5.2), encoded by gvg:HMPREF0421_20578.
- H2O + XMP -> Phosphate + Xanthosine in the cytosol. Xanthosine 5'-Phosphate Phosphohydrolase (EC 3.1.3.5), encoded by bih:BIP78_1623.
- Xanthosine + H2O <-> D-Ribose + XAN in the cytosol. RXN0-363 (EC 3.2.2.1, 3.2.2.8), encoded by gvh:HMPREF9231_1032 or gvg:HMPREF0421_21146 or gvg:HMPREF0421_20900.
- PRPP + XAN -> PPi + H+ + XMP in the cytosol. Xmp:Pyrophosphate Phosphoribosyltransferase (EC 2.4.2.22, 2.4.2.8), encoded by gvg:HMPREF0421_20441 or gvh:HMPREF9231_0433.
- Phosphate -> GDP in the cytosol. Polyribonucleotide:Phosphate Guanylyltransferase (EC 2.7.7.8), encoded by gvg:HMPREF0421_20335.
- Phosphate -> ADP in the cytosol. Polyribonucleotide:Phosphate Adenylyltransferase (EC 2.7.7.8), encoded by gvg:HMPREF0421_20335.
- ATP -> cAMP + PPi + H+ in the cytosol. Adenylate Cyclase, Nucleus (EC 4.6.1.1), encoded by csg:Cylst_0891 or teh:GKE56_07695 or aba:Acid345_2395 or arp:NIES39_A07050 or ter:Tery_3412.
- GTP -> cGMP + PPi + H+ in the cytosol. Guanylate Cyclase, Nucleus (EC 4.6.1.1, 4.6.1.2), encoded by csg:Cylst_0891 or teh:GKE56_07695 or aba:Acid345_2395 or arp:NIES39_A07050 or ter:Tery_3412.
- XppppX + H2O -> XMP + XTP + H+ in the cytosol. P1,P4-Bis(5'-nucleosyl)-tetraphosphate nucleotidohydrolase (EC 3.6.1.17), encoded by pas:Pars_2202.
- XTP + H2O -> PPi + 2 H+ + XMP in the cytosol. XTP pyrophosphohydrolase (EC 3.6.1.-, 3.6.1.19, 3.6.1.66), encoded by cst:CLOST_0588 or hadh:FRZ61_49710 or gvg:HMPREF0421_20398.
- GppppG + H2O -> GTP + H+ + GMP in the cytosol. Bis(5'-Nucleosyl)-Tetraphosphatase (Asymmetrical) (EC 3.6.1.17), encoded by pas:Pars_2202.
- dAMP + ATP + H+ <-> dADP + ADP in the cytosol. Atp:Damp Phosphotransferase (EC 2.7.4.11, 2.7.4.3), encoded by gvg:HMPREF0421_21262.
- ADP + trdrd <-> H2O + dADP + trdox in the cytosol. 2'-Deoxyadenosine 5'-diphosphate:oxidized-thioredoxin (EC 1.17.4.1), encoded by gvg:HMPREF0421_21333 or mev:Metev_0772 or gvg:HMPREF0421_21332.
- Phosphoenolpyruvate + H+ + dADP <-> Pyruvate + dATP in the cytosol. dATP:pyruvate 2-O-phosphotransferase (EC 2.7.1.40), encoded by gvg:HMPREF0421_20976.
- GDP + Phosphoenolpyruvate + H+ <-> Pyruvate + GTP in the cytosol. GTP:pyruvate 2-O-phosphotransferase (EC 2.7.1.40), encoded by gvg:HMPREF0421_20976.
- Phosphoenolpyruvate + H+ + dGDP <-> Pyruvate + dGTP in the cytosol. dATP:pyruvate O2-phosphotransferase (EC 2.7.1.40), encoded by gvg:HMPREF0421_20976.
- dGTP + H2O -> dGMP + PPi + 2 H+ in the cytosol. 2'-Deoxyguanosine 5'-triphosphate diphosphohydrolase (EC 3.6.1.-, 3.6.1.19), encoded by cst:CLOST_0588 or hadh:FRZ61_49710 or gvg:HMPREF0421_20398.
- H2O + dGMP -> Deoxyguanosine + Phosphate in the cytosol. 2'-Deoxyguanosine 5'-monophosphate phosphohydrolase (EC 3.1.3.5), encoded by bih:BIP78_1623.
- H2O + dGTP <-> Triphosphate + Deoxyguanosine + H+ in the cytosol. dGTP triphosphohydrolase (EC 3.1.5.1), encoded by gvg:HMPREF0421_20910.
- ATP + H+ + dGMP <-> ADP + dGDP in the cytosol. Dgmp Phosphotransferase (EC 2.7.4.12, 2.7.4.8), encoded by gvg:HMPREF0421_20760.
- GDP + trdrd <-> dGDP + H2O + trdox in the cytosol. 2'-Deoxyguanosine 5'-diphosphate:oxidized-thioredoxin (EC 1.17.4.1), encoded by gvg:HMPREF0421_21333 or mev:Metev_0772 or gvg:HMPREF0421_21332.
- ATP + AMP + H+ <-> 2 ADP in the cytosol. Adenylokinase (EC 2.7.4.3), encoded by gvg:HMPREF0421_21262.
- dITP + H2O -> dIMP + PPi + 2 H+ in the cytosol. 2'-Deoxyinosine-5'-triphosphate pyrophosphohydrolase (EC 3.6.1.-, 3.6.1.19), encoded by cst:CLOST_0588 or hadh:FRZ61_49710 or gvg:HMPREF0421_20398.
- H2O + GTP -> PPi + 2 H+ + GMP in the cytosol. GTP diphosphohydrolase (diphosphate-forming) (EC 3.6.1.19, 3.6.1.8), encoded by cst:CLOST_0588 or hadh:FRZ61_49710 or gvg:HMPREF0421_20398.
- ITP + H2O -> IMP + PPi + 2 H+ in the cytosol. Inosine 5'-triphosphate pyrophosphohydrolase (EC 3.6.1.-, 3.6.1.19, 3.6.1.8), encoded by cst:CLOST_0588 or hadh:FRZ61_49710 or gvg:HMPREF0421_20398.
- APS + PPi -> ATP + Sulfate in the cytosol. Sulfate Adenylyltransferase (EC 2.7.7.4), encoded by rpe:RPE_1761 or azt:TSH58p_03810 or abq:ABAZ39_06030 or pmob:HG718_01310 or gak:X907_0578.
- ATP + APS <-> 3-phosphoadenylylsulfate + ADP + H+ in the cytosol. Adenylylsulfate Kinase (EC 2.7.1.25), encoded by rpe:RPE_1761 or azt:TSH58p_03810 or abq:ABAZ39_06030 or pmob:HG718_01310 or gak:X907_0578.
- ADPribose + H2O -> AMP + 2 H+ + ribose-5-phosphate in the cytosol. Adp-Ribose Pyrophosphatase (EC 3.6.1.-, 3.6.1.13, 3.6.1.21), encoded by abf:AMK58_07700.
- ATP + GTP <-> Guanosine 5'-triphosphate,3'-diphosphate + AMP + 2 H+ in the cytosol. Gtp Diphosphokinase (EC 2.7.6.5), encoded by gvg:HMPREF0421_21112 or gvg:HMPREF0421_20625.
- H2O + Guanosine 5'-triphosphate,3'-diphosphate -> Phosphate + H+ + Guanosine 3',5'-bis(diphosphate) in the cytosol. Guanosine-5'-Triphosphate,3'-Diphosphate Pyrophosphatase (EC 3.6.1.11, 3.6.1.40), encoded by gvg:HMPREF0421_20721.
- Guanosine 3',5'-bis(diphosphate) + H2O -> PPi + GDP in the cytosol. Guanosine-3',5'-bis(diphosphate) 3'-pyrophosphohydrolase (EC 3.1.7.2), encoded by gvg:HMPREF0421_20625.
- H2O + ATP -> ADP + Phosphate + H+ in the cytosol. 3.6.4.9-RXN (EC 3.6.1.15, 3.6.1.3, 3.6.1.5), encoded by cki:Calkr_2296 or cmq:B840_02390 or cben:EG339_12470.
- ATP + APS -> Sulfate + H+ + AppppA in the cytosol. APS:ATP adenylyltransferase (EC 2.7.7.53), encoded by cef:CE0265.
- AppppA + H2O <-> ATP + AMP + H+ in the cytosol. P1,P4-Bis(5'-Adenosyl)-Tetraphosphate Adenylohydrolase (EC 3.6.1.17, 3.6.1.61), encoded by pas:Pars_2202.
- ATP + ADP -> Phosphate + H+ + AppppA in the cytosol. ADP:ATP adenylyltransferase (EC 2.7.7.53), encoded by cef:CE0265.
- PPi -> dATP in the cytosol. Deoxyadenosine 5'-Triphosphate:Dna Deoxynucleotidyltransferase (Dna-Directed) (EC 2.7.7.7), encoded by gvg:HMPREF0421_20519 or sti:Sthe_0940 or hho:HydHO_0530 or gvg:HMPREF0421_20562 or gvg:HMPREF0421_20044 or sphd:HY78_02190 or gvh:HMPREF9231_0826 or brm:Bmur_2247 or gvg:HMPREF0421_21184 or gvg:HMPREF0421_20270 or gvg:HMPREF0421_20127 or gvg:HMPREF0421_20779.
- PPi -> dGTP in the cytosol. Deoxyguanosine 5'-Triphosphate:Dna Deoxynucleotidyltransferase (Dna-Directed) (EC 2.7.7.7), encoded by gvg:HMPREF0421_20519 or sti:Sthe_0940 or hho:HydHO_0530 or gvg:HMPREF0421_20562 or gvg:HMPREF0421_20044 or sphd:HY78_02190 or gvh:HMPREF9231_0826 or brm:Bmur_2247 or gvg:HMPREF0421_21184 or gvg:HMPREF0421_20270 or gvg:HMPREF0421_20127 or gvg:HMPREF0421_20779.
- H2O + AMP -> Phosphate + Adenosine in the cytosol. 5'-Nucleotidase (EC 3.1.3.5), encoded by bih:BIP78_1623.
- H2O + dAMP -> Deoxyadenosine + Phosphate in the cytosol. 2'-Deoxyadenosine 5'-monophosphate phosphohydrolase (EC 3.1.3.5), encoded by bih:BIP78_1623.
- 5'-Phosphoribosyl-4-carboxy-5-aminoimidazole + ATP + L-Aspartate -> SAICAR + ADP + Phosphate + 2 H+ in the cytosol. Phosphoribosylaminoimidazole-Succinocarboxamide Synthetase (EC 6.3.2.6), encoded by gvg:HMPREF0421_20873.
- PPi -> ATP in the cytosol. AMP polynucleotidylexotransferase (EC 2.7.7.19, 2.7.7.48, 2.7.7.6), encoded by gvg:HMPREF0421_21208 or gvg:HMPREF0421_21258 or gvg:HMPREF0421_21209 or gvh:HMPREF9231_0803.
- PPi -> GTP in the cytosol. Gtp:Rna Guanylyltransferase (Dna-Directed) (EC 2.7.7.48, 2.7.7.6), encoded by gvg:HMPREF0421_21208 or gvg:HMPREF0421_21258 or gvg:HMPREF0421_21209 or gvh:HMPREF9231_0803.
- H2O + L-Glutamine + PRPP -> PPi + L-Glutamate + H+ + 5-Phosphoribosylamine in the cytosol. Glutamine Ribosylpyrophosphate 5-Phosphate Amidotransferase (EC 2.4.2.14), encoded by gvg:HMPREF0421_20875.
- 5-Phosphoribosylamine + ATP + Glycine -> GAR + ADP + Phosphate + H+ in the cytosol. Phosphoribosylglycinamide Synthetase (EC 6.3.4.13), encoded by gvg:HMPREF0421_20877.
- 5'-Phosphoribosyl-4-carboxy-5-aminoimidazole -> H+ + 5-phosphoribosyl-5-carboxyaminoimidazole in the cytosol. 5-carboxyamino-1-(5-phospho-D-ribosyl)imidazole carboxymutase (EC 5.4.99.18), encoded by gvg:HMPREF0421_20883.

Genes: gvg:HMPREF0421_20854, syf:Synpcc7942_2454, gvg:HMPREF0421_20441, gvh:HMPREF9231_0433, gvg:HMPREF0421_20335, csg:Cylst_0891, teh:GKE56_07695, aba:Acid345_2395, arp:NIES39_A07050, ter:Tery_3412, pas:Pars_2202, gvg:HMPREF0421_21262, cst:CLOST_0588, hadh:FRZ61_49710, gvg:HMPREF0421_20398, rpe:RPE_1761, azt:TSH58p_03810, abq:ABAZ39_06030, pmob:HG718_01310, gak:X907_0578, abf:AMK58_07700, gvg:HMPREF0421_21112, gvg:HMPREF0421_20625, cki:Calkr_2296, cmq:B840_02390, cben:EG339_12470, gvg:HMPREF0421_20803, gvg:HMPREF0421_20943, cef:CE0265, gvg:HMPREF0421_20578, gvg:HMPREF0421_20882, gvg:HMPREF0421_20874, gvg:HMPREF0421_20519, sti:Sthe_0940, hho:HydHO_0530, gvg:HMPREF0421_20562, gvg:HMPREF0421_20044, sphd:HY78_02190, gvh:HMPREF9231_0826, brm:Bmur_2247, gvg:HMPREF0421_21184, gvg:HMPREF0421_20270, gvg:HMPREF0421_20127, gvg:HMPREF0421_20779, gvg:HMPREF0421_21333, mev:Metev_0772, gvg:HMPREF0421_21332, gvh:HMPREF9231_1032, gvg:HMPREF0421_21146, gvg:HMPREF0421_20900, bih:BIP78_1623, gvg:HMPREF0421_20852, gvg:HMPREF0421_20877, gvg:HMPREF0421_20873, gvg:HMPREF0421_20872, gvh:HMPREF9231_0692, clt:CM240_2724, gvg:HMPREF0421_20721, gvg:HMPREF0421_20055, prag:EKN56_03970, gvg:HMPREF0421_20760, gvg:HMPREF0421_21208, gvg:HMPREF0421_21258, gvg:HMPREF0421_21209, gvh:HMPREF9231_0803, gvg:HMPREF0421_20875, gvg:HMPREF0421_20976, gvg:HMPREF0421_20883, gvg:HMPREF0421_20644, gvg:HMPREF0421_20910

Subsystem: Purine metabolism